One subsystem of workspace (SysBioChalmers/LiverCellMetabolismSimulation), a genome-scale metabolic model of Homo sapiens: 12 reactions and 6 genes.

1. Stearoyl Coenzyme A 9-Desaturase, EC 1.14.19.1
   H+ + myristoyl-CoA + NADPH + O2 → (9E)-tetradecenoyl-CoA + 2 H2O + NADP+  (cytosol)
   Genes: SCD or SCD5

2. Stearoyl Coenzyme A 9-Desaturase, EC 1.14.19.1
   H+ + myristoyl-CoA + NADPH + O2 → (7Z)-tetradecenoyl-CoA + 2 H2O + NADP+  (cytosol)
   Genes: SCD or SCD5

3. Stearoyl Coenzyme A 9-Desaturase, EC 1.14.19.1
   H+ + myristoyl-CoA + NADPH + O2 → 5-tetradecenoyl-CoA + 2 H2O + NADP+  (cytosol)
   Genes: SCD or SCD5

4. HMR_2286, EC 1.14.19.1
   H+ + NADPH + O2 + palmitoyl-CoA → 2 H2O + NADP+ + palmitoleoyl-CoA  (cytosol)
   Genes: SCD or SCD5

5. Stearoyl Coenzyme A 9-Desaturase, EC 1.14.19.1
   H+ + NADPH + O2 + palmitoyl-CoA → 7-hexadecenoyl-CoA + 2 H2O + NADP+  (cytosol)
   Genes: SCD or SCD5

6. Stearoyl Coenzyme A 9-Desaturase, EC 1.14.19.1
   H+ + NADPH + O2 + stearoyl-CoA → (13Z)-octadecenoyl-CoA + 2 H2O + NADP+  (cytosol)
   Genes: SCD or SCD5

7. Stearoyl Coenzyme A 9-Desaturase, EC 1.14.19.1
   H+ + NADPH + O2 + stearoyl-CoA → cis-vaccenoyl-CoA + 2 H2O + NADP+  (cytosol)
   Genes: SCD or SCD5

8. HMR_2294, EC 1.14.19.1
   H+ + NADPH + O2 + stearoyl-CoA → 2 H2O + NADP+ + oleoyl-CoA  (cytosol)
   Genes: SCD or SCD5 or FADS6

9. HMR 2359, EC 1.14.19.-
   H+ + NADPH + O2 + oleoyl-CoA → (6Z,9Z)-octadecadienoyl-CoA + 2 H2O + NADP+  (cytosol)
   Genes: FADS2 or FADS1 or FADS3

10. Stearoyl Coenzyme A 9-Desaturase, EC 1.14.19.1
   H+ + NADPH + O2 + stearoyl-CoA → (9E)-octadecenoyl-CoA + 2 H2O + NADP+  (cytosol)
   Genes: SCD or SCD5

11. Stearoyl Coenzyme A 9-Desaturase, EC 1.14.19.1
   H+ + NADPH + O2 + stearoyl-CoA → (7Z)-octadecenoyl-CoA + 2 H2O + NADP+  (cytosol)
   Genes: SCD or SCD5

12. HMR 2365, EC 1.14.19.-
   (8Z,11Z)-eicosadienoyl-CoA + H+ + NADPH + O2 → (5Z,8Z,11Z)-eicosatrienoyl-CoA + 2 H2O + NADP+  (cytosol)
   Genes: FADS2 or FADS1 or FADS3

Genes: SCD, SCD5, FADS6, FADS2, FADS1, FADS3

Subsystem: Fatty acid desaturation (even-chain)